model_Lplantarum_diamond_fast_sampler (BioSystemsUM/merlinv4_paper): Aminoacyl-tRNA biosynthesis
Organism: Lactiplantibacillus plantarum WCFS1
19 reactions and 23 genes.

- ATP + L-Phenylalanine + tRNA(Phe) <=> Diphosphate + AMP + L-Phenylalanyl-tRNA(Phe) in the inside. ATP + L-Phenylalanine + tRNA(Phe) <=> AMP + Diphosphate + L-Phenylalanyl-tRNA(Phe) (EC 6.1.1.20), encoded by lp_1559 or lp_1558.
- ATP + L-Alanine + tRNA(Ala) <=> Diphosphate + AMP + L-Alanyl-tRNA in the inside. ATP + L-Alanine + tRNA(Ala) <=> AMP + Diphosphate + L-Alanyl-tRNA (EC 6.1.1.7), encoded by lp_2277.
- ATP + L-Proline + tRNA(Pro) <=> Diphosphate + AMP + L-Prolyl-tRNA(Pro) in the inside. ATP + L-Proline + tRNA(Pro) <=> AMP + Diphosphate + L-Prolyl-tRNA(Pro) (EC 6.1.1.15), encoded by lp_2048.
- tRNA(Ser) + ATP + L-Serine <=> Diphosphate + AMP + L-Seryl-tRNA(Ser) in the inside. ATP + L-Serine + tRNA(Ser) <=> AMP + Diphosphate + L-Seryl-tRNA(Ser) (EC 6.1.1.11), encoded by lp_1012 or lp_0501.
- L-Glutamate + ATP + tRNA(Glu) <=> Diphosphate + L-Glutamyl-tRNA(Glu) + AMP in the inside. tRNA(Glu) + L-Glutamate + ATP <=> L-Glutamyl-tRNA(Glu) + Diphosphate + AMP (EC 6.1.1.17, 6.1.1.24), encoded by lp_0609.
- L-Arginine + ATP + tRNA(Arg) <=> Diphosphate + AMP + L-Arginyl-tRNA(Arg) in the inside. ATP + L-Arginine + tRNA(Arg) <=> AMP + Diphosphate + L-Arginyl-tRNA(Arg) (EC 6.1.1.19), encoded by lp_1391.
- L-Aspartate + tRNA(Asp) + ATP <=> Diphosphate + AMP + L-Aspartyl-tRNA(Asp) in the inside. tRNA(Asp) + L-Aspartate + ATP <=> L-Aspartyl-tRNA(Asp) + Diphosphate + AMP (EC 6.1.1.12, 6.1.1.23), encoded by lp_1980.
- L-Methionine + ATP + tRNA(Met) <=> Diphosphate + L-Methionyl-tRNA + AMP in the inside. ATP + L-Methionine + tRNA(Met) <=> AMP + Diphosphate + L-Methionyl-tRNA (EC 6.1.1.10), encoded by lp_0454.
- ATP + L-Lysine + tRNA(Lys) <=> Diphosphate + AMP + L-Lysyl-tRNA in the inside. ATP + L-Lysine + tRNA(Lys) <=> AMP + Diphosphate + L-Lysyl-tRNA (EC 6.1.1.6), encoded by lp_0550.
- tRNA(Leu) + ATP + L-Leucine <=> Diphosphate + AMP + L-Leucyl-tRNA in the inside. ATP + L-Leucine + tRNA(Leu) <=> AMP + Diphosphate + L-Leucyl-tRNA (EC 6.1.1.4), encoded by lp_1316.
- tRNA(Ile) + ATP + L-Isoleucine <=> Diphosphate + AMP + L-Isoleucyl-tRNA(Ile) in the inside. ATP + L-Isoleucine + tRNA(Ile) <=> AMP + Diphosphate + L-Isoleucyl-tRNA(Ile) (EC 6.1.1.5), encoded by lp_2187.
- L-Asparagine + tRNA(Asn) + ATP <=> Diphosphate + AMP + L-Asparaginyl-tRNA(Asn) in the inside. ATP + L-Asparagine + tRNA(Asn) <=> AMP + Diphosphate + L-Asparaginyl-tRNA(Asn) (EC 6.1.1.22), encoded by lp_1740 or lp_0956.
- tRNA(His) + ATP + L-Histidine <=> Diphosphate + L-Histidyl-tRNA(His) + AMP in the inside. ATP + L-Histidine + tRNA(His) <=> AMP + Diphosphate + L-Histidyl-tRNA(His) (EC 6.1.1.21), encoded by lp_1981.
- L-Threonine + tRNA(Thr) + ATP <=> Diphosphate + AMP + L-Threonyl-tRNA(Thr) in the inside. ATP + L-Threonine + tRNA(Thr) <=> AMP + Diphosphate + L-Threonyl-tRNA(Thr) (EC 6.1.1.3), encoded by lp_1514.
- Glycine + ATP + tRNA(Gly) <=> Diphosphate + AMP + Glycyl-tRNA(Gly) in the inside. ATP + Glycine + tRNA(Gly) <=> AMP + Diphosphate + Glycyl-tRNA(Gly) (EC 6.1.1.14), encoded by lp_1965 or lp_1964.
- tRNA(Trp) + ATP + L-Tryptophan <=> Diphosphate + AMP + L-Tryptophanyl-tRNA(Trp) in the inside. ATP + L-Tryptophan + tRNA(Trp) <=> AMP + Diphosphate + L-Tryptophanyl-tRNA(Trp) (EC 6.1.1.2), encoded by lp_0434.
- L-Tyrosine + ATP + tRNA(Tyr) <=> Diphosphate + AMP + L-Tyrosyl-tRNA(Tyr) in the inside. ATP + L-Tyrosine + tRNA(Tyr) <=> AMP + Diphosphate + L-Tyrosyl-tRNA(Tyr) (EC 6.1.1.1), encoded by lp_2807.
- ATP + tRNA(Val) + L-Valine <=> Diphosphate + AMP + L-Valyl-tRNA(Val) in the inside. ATP + L-Valine + tRNA(Val) <=> AMP + Diphosphate + L-Valyl-tRNA(Val) (EC 6.1.1.9), encoded by lp_2322.
- tRNA(Cys) + ATP + L-Cysteine <=> Diphosphate + AMP + L-Cysteinyl-tRNA(Cys) in the inside. ATP + L-Cysteine + tRNA(Cys) <=> AMP + Diphosphate + L-Cysteinyl-tRNA(Cys) (EC 6.1.1.16), encoded by lp_0610.